1496.17322.PATRIC.KEGGprot.bhi (csbl/cdifficile_diet_interactions): Cyanoamino acid metabolism
Organism: an organism or community that the file does not name
5 reactions and 6 genes.
The model file names no subsystems; reactions are grouped by the subsystem or pathway that their identifiers have in BiGG, VMH, KEGG or MetaCyc, so a group may be only a fragment of its pathway.
The model names genes by KEGG entries, such as cdf:CD630_28420. These are probably homologs, not this organism's own genes.

1. alpha-Aminopropiononitrile aminohydrolase (rxn15410_c), EC 3.5.5.1
   alpha-Aminopropiononitrile + 2 H2O + H+ ⇌ D-Alanine + NH3  (cytosol)
   Genes: cdf:CD630_28420 or lrs:PX52LOC_04805

2. gamma-Amino-gamma-cyanobutanoate aminohydrolase (rxn15274_c), EC 3.5.5.1
   4-Amino-4-cyanobutanoic acid + 2 H2O ⇌ D-Glutamate + NH3  (cytosol)
   Genes: cdf:CD630_28420 or lrs:PX52LOC_04805

3. (R)-Prunasin beta-D-glucohydrolase (rxn15343_c), EC 3.2.1.118
   H2O + (R)-Prunasin ⇌ Mandelonitrile + ALPHA-D-GLUCOSE  (cytosol)
   Genes: noa:BKM31_32915 or now:GBF35_11770

4. amygdalin beta-glucosidase (rxn15387_c), EC 3.2.1.117
   (R)-Prunasin + ALPHA-D-GLUCOSE ⇌ (R)-Amygdalin + H2O  (cytosol)
   Genes: noa:BKM31_32915 or now:GBF35_11770

5. (5-Glutamyl)-peptide:amino-acid 5-glutamyltransferase (rxn02791_c), EC 2.3.2.2
   L-3-Cyanoalanine + L-Glutamate ⇌ gamma-Glutamyl-beta-cyanoalanine + H2O  (cytosol)
   Genes: cdf:CD630_15340 or hpaz:K756_11830